Achromobacter xylosoxidans GCA_900009115.1 (cristalzucsd/Achromobacter_xylosoxidans): Transport, Inner Membrane (part 2 of 3)
Organism: Achromobacter xylosoxidans
260 reactions and 219 genes.
The model file names no subsystems; reactions are grouped by the subsystem or pathway that their identifiers have in BiGG, VMH, KEGG or MetaCyc, so a group may be only a fragment of its pathway.

83. Phosphatidylethanolamine transport via ABC system (n-C12:0, periplasm)
   ATP [cytoplasm] + Phosphatidylethanolamine (didodecanoyl, n-C12:0) [cytoplasm] + H2O [cytoplasm] => H+ [cytoplasm] + Phosphatidylethanolamine (didodecanoyl, n-C12:0) [periplasm] + ADP [cytoplasm] + Phosphate [cytoplasm]
   Genes: G_CUR64628__46__1 [CUR64628.1]
   MetaNetX MNXR102441

84. Phosphatidylethanolamine transport via ABC system (n-C18:0, periplasm)
   ATP [cytoplasm] + H2O [cytoplasm] + Phosphatidylethanolamine (dioctadecanoyl, n-C18:0) [cytoplasm] => H+ [cytoplasm] + ADP [cytoplasm] + Phosphate [cytoplasm] + Phosphatidylethanolamine (dioctadecanoyl, n-C18:0) [periplasm]
   Genes: G_CUR64628__46__1 [CUR64628.1]
   MetaNetX MNXR102450

85. Phosphatidylethanolamine transport via ABC system (n-C18:1, periplasm)
   ATP [cytoplasm] + Phosphatidylethanolamine (dioctadec-11-enoyl, n-C18:1) [cytoplasm] + H2O [cytoplasm] => H+ [cytoplasm] + ADP [cytoplasm] + Phosphate [cytoplasm] + Phosphatidylethanolamine (dioctadec-11-enoyl, n-C18:1) [periplasm]
   Genes: G_CUR64628__46__1 [CUR64628.1]
   MetaNetX MNXR102459

86. Thiol:disulfide reductase (DsbG)
   Fused thiol:disulfide interchange protein (reduced) [cytoplasm] + Periplasmic disulfide isomerase/thiol-disulphide oxidase (oxidized) [periplasm] => Fused thiol:disulfide interchange protein (oxidized) [cytoplasm] + Periplasmic disulfide isomerase/thiol-disulphide oxidase (reduced) [periplasm]
   Genes: G_CUR67231__46__1 [CUR67231.1] or G_CUR66506__46__1 [CUR66506.1]
   MetaNetX MNXR104765

87. L-alanine transport in via sodium symport (periplasm)
   Sodium [periplasm] + L-Alanine [periplasm] => L-Alanine [cytoplasm] + Sodium [cytoplasm]
   Rhea 29286, 29283; MetaNetX MNXR95692

88. Methanol reversible transport via diffusion (periplasm)
   Methanol [periplasm] <=> Methanol [cytoplasm]
   Genes: none (spontaneous)
   Rhea 34873, 34872; MetaNetX MNXR101464

89. Ethanol reversible transport via diffusion (periplasm)
   Ethanol [periplasm] <=> Ethanol [cytoplasm]
   Genes: none (spontaneous)
   Rhea 35269, 35267; MetaNetX MNXR97980

90. Dimethyl sulfoxide transport via diffusion (periplasm)
   Dimethyl sulfoxide [periplasm] <=> Dimethyl sulfoxide [cytoplasm]
   Genes: none (spontaneous)
   Rhea 29700, 29701; MetaNetX MNXR97533

91. Pyridoxal import
   Pyridoxal [periplasm] => Pyridoxal [cytoplasm]
   Rhea 28462, 28465; MetaNetX MNXR103370

92. Na+/ 2,3-Dioxo-L-gulonate symport (periplasm)
   Sodium [periplasm] + 2,3-Dioxo-L-gulonate [periplasm] => 2,3-Dioxo-L-gulonate [cytoplasm] + Sodium [cytoplasm]
   Genes: G_CUR67916__46__1 [CUR67916.1] and G_CUR67915__46__1 [CUR67915.1]

93. L-tryptophan transport out (periplasm)
   L-Tryptophan [cytoplasm] => L-Tryptophan [periplasm]
   Genes: G_CUR64702__46__1 [CUR64702.1]

94. L-tyrosine transport out (periplasm)
   L-Tyrosine [cytoplasm] => L-Tyrosine [periplasm]
   Genes: G_CUR64702__46__1 [CUR64702.1]

95. L-phenylalanine transport out (periplasm)
   L-Phenylalanine [cytoplasm] => L-Phenylalanine [periplasm]
   Genes: G_CUR64702__46__1 [CUR64702.1]

96. Quinate transport (periplasm)
   Quinate [periplasm] <=> Quinate [cytoplasm]
   Rhea 35197, 35195; MetaNetX MNXR103397

97. Cystine efflux transport
   L Cystine [cytoplasm] => L Cystine [periplasm]
   Genes: G_CUR65044__46__1 [CUR65044.1]

98. 4-hydroxybenzoate transport out via antiporter
   H+ [periplasm] + 4-Hydroxybenzoate [cytoplasm] => H+ [cytoplasm] + 4-Hydroxybenzoate [periplasm]
   Genes: G_CUR69097__46__1 [CUR69097.1]

99. L-isoleucine reversible transport via proton symport (periplasm)
   H+ [periplasm] + L-Isoleucine [periplasm] => H+ [cytoplasm] + L-Isoleucine [cytoplasm]
   MetaNetX MNXR100822

100. 1-O-methyl-Beta-D-glucuronate transport via proton symport (periplasm)
   H+ [periplasm] + 1-O-methyl-Beta-D-glucuronate [periplasm] => 1-O-methyl-Beta-D-glucuronate [cytoplasm] + H+ [cytoplasm]

101. Copper transport out via permease (no H+)
   Cu+ [cytoplasm] => Cu+ [periplasm]
   Genes: G_CUR68287__46__1 [CUR68287.1] or G_CUR67774__46__1 [CUR67774.1] or G_CUR66217__46__1 [CUR66217.1] or G_CUR67774__46__1 [CUR67774.1] or G_CUR70179__46__1 [CUR70179.1] or G_CUR69933__46__1 [CUR69933.1] or G_CUR69933__46__1 [CUR69933.1]

102. Uric acid transporter
   H+ [periplasm] + Urate [periplasm] => H+ [cytoplasm] + Urate [cytoplasm]
   Genes: G_CUR67659__46__1 [CUR67659.1] or G_CUR66972__46__1 [CUR66972.1]

103. L-valine reversible transport via proton symport (periplasm)
   L-Valine [periplasm] + H+ [periplasm] => H+ [cytoplasm] + L-Valine [cytoplasm]
   MetaNetX MNXR105188

104. (S)-Propane-1,2-diol facilitated transport (periplasm)
   (S)-Propane-1,2-diol [periplasm] <=> (S)-Propane-1,2-diol [cytoplasm]
   MetaNetX MNXR94684

105. Fumarate transport via proton symport (3 H) (periplasm)
   Fumarate [periplasm] + 3 H+ [periplasm] => 3 H+ [cytoplasm] + Fumarate [cytoplasm]
   MetaNetX MNXR99712

106. Xanthosine transport via proton symport (periplasm)
   H+ [periplasm] + Xanthosine [periplasm] <=> H+ [cytoplasm] + Xanthosine [cytoplasm]
   Genes: G_CUR66352__46__1 [CUR66352.1]
   Rhea 28940, 28942; MetaNetX MNXR105246

107. L-ascorbate transport via PEP:Pyr PTS (periplasm)
   Phosphoenolpyruvate [cytoplasm] + L-Ascorbate [periplasm] => L-ascorbate-6-phosphate [cytoplasm] + Pyruvate [cytoplasm]
   Genes: G_CUR67939__46__1 [CUR67939.1]
   MetaNetX MNXR138069

108. 2-O-alpha-mannosyl-D-glycerate transport via PEP:Pyr PTS (periplasm)
   Phosphoenolpyruvate [cytoplasm] + 2(alpha-D-Mannosyl)-D-glycerate [periplasm] => 2(alpha-D-Mannosyl-6-phosphate)-D-glycerate [cytoplasm] + Pyruvate [cytoplasm]
   Genes: G_CUR66719__46__1 [CUR66719.1] and G_CUR67939__46__1 [CUR67939.1]
   MetaNetX MNXR101394

109. Mannitol transport via PEP:Pyr PTS (periplasm)
   Phosphoenolpyruvate [cytoplasm] + D-Mannitol [periplasm] => D-Mannitol 1-phosphate [cytoplasm] + Pyruvate [cytoplasm]
   Genes: G_CUR67939__46__1 [CUR67939.1]
   MetaNetX MNXR101677

110. D-glucose transport via PEP:Pyr PTS (periplasm)
   Phosphoenolpyruvate [cytoplasm] + D-Glucose [periplasm] => D-Glucose 6-phosphate [cytoplasm] + Pyruvate [cytoplasm]
   Genes: G_CUR67939__46__1 [CUR67939.1]
   MetaNetX MNXR100237

111. N-acetylmuramate transport via PEP:Pyr PTS (periplasm)
   Phosphoenolpyruvate [cytoplasm] + N-Acetylmuramate [periplasm] => N-acetylmuramate 6-phosphate [cytoplasm] + Pyruvate [cytoplasm]
   Genes: G_CUR67939__46__1 [CUR67939.1]
   MetaNetX MNXR95278

112. D-mannose transport via PEP:Pyr PTS (periplasm)
   D-Mannose [periplasm] + Phosphoenolpyruvate [cytoplasm] => D-Mannose 6-phosphate [cytoplasm] + Pyruvate [cytoplasm]
   Genes: G_CUR67939__46__1 [CUR67939.1]
   MetaNetX MNXR101401

113. Maltose transport via PEP:Pyr PTS (periplasm)
   Maltose [periplasm] + Phosphoenolpyruvate [cytoplasm] => Maltose 6'-phosphate [cytoplasm] + Pyruvate [cytoplasm]
   Genes: G_CUR67939__46__1 [CUR67939.1]
   MetaNetX MNXR101363

114. Fructose transport via PEP:Pyr PTS (f6p generating) (periplasm)
   Phosphoenolpyruvate [cytoplasm] + D-Fructose [periplasm] => D-Fructose 6-phosphate [cytoplasm] + Pyruvate [cytoplasm]
   Genes: G_CUR67939__46__1 [CUR67939.1]
   MetaNetX MNXR99662

115. D-glucosamine transport via PEP:Pyr PTS (periplasm)
   Phosphoenolpyruvate [cytoplasm] + D-Glucosamine [periplasm] => D-Glucosamine 6-phosphate [cytoplasm] + Pyruvate [cytoplasm]
   Genes: G_CUR67939__46__1 [CUR67939.1]
   MetaNetX MNXR100034

116. 2-Deoxy-D-glucose transport via PEP:Pyr PTS (periplasm)
   Phosphoenolpyruvate [cytoplasm] + 2 Deoxy D glucose [periplasm] => 2 Deoxy D glucose 6 phosphate [cytoplasm] + Pyruvate [cytoplasm]
   Genes: G_CUR67939__46__1 [CUR67939.1]

117. Arbutin transport via PEP:Pyr PTS (periplasm)
   Phosphoenolpyruvate [cytoplasm] + Arbutin [periplasm] => Arbutin 6-phosphate [cytoplasm] + Pyruvate [cytoplasm]
   Genes: G_CUR67939__46__1 [CUR67939.1]
   Rhea 34944, 34945; MetaNetX MNXR95932

118. 1,4-alpha-D-glucan transport via ABC system (periplasm)
   1,4-alpha-D-glucan [periplasm] + ATP [cytoplasm] + H2O [cytoplasm] => H+ [cytoplasm] + ADP [cytoplasm] + Phosphate [cytoplasm] + 1,4-alpha-D-glucan [cytoplasm]
   Genes: G_CUR68675__46__1 [CUR68675.1] and G_CUR68677__46__1 [CUR68677.1]
   MetaNetX MNXR94693

119. Sn-Glycerol 3-phosphate transport via ABC system (periplasm), EC 3.6.3.20
   ATP [cytoplasm] + H2O [cytoplasm] + Glycerol 3-phosphate [periplasm] => H+ [cytoplasm] + Glycerol 3-phosphate [cytoplasm] + ADP [cytoplasm] + Phosphate [cytoplasm]
   Genes: G_CUR68678__46__1 [CUR68678.1] and G_CUR68675__46__1 [CUR68675.1] and G_CUR68676__46__1 [CUR68676.1] and G_CUR68677__46__1 [CUR68677.1]
   Rhea 21669, 21670; MetaNetX MNXR100320

120. Sn-glycerol-3-phosphoglycerol transport via ABC system (periplasm)
   ATP [cytoplasm] + H2O [cytoplasm] + Glycerophosphoglycerol [periplasm] => Glycerophosphoglycerol [cytoplasm] + H+ [cytoplasm] + ADP [cytoplasm] + Phosphate [cytoplasm]
   Genes: G_CUR68678__46__1 [CUR68678.1] and G_CUR68675__46__1 [CUR68675.1] and G_CUR68676__46__1 [CUR68676.1] and G_CUR68677__46__1 [CUR68677.1]
   MetaNetX MNXR99885

121. Sn-glycerol-3-phosphoethanolamine transport via ABC system (periplasm)
   ATP [cytoplasm] + H2O [cytoplasm] + Sn-Glycero-3-phospho-1-inositol [periplasm] => H+ [cytoplasm] + ADP [cytoplasm] + Phosphate [cytoplasm] + Sn-Glycero-3-phospho-1-inositol [cytoplasm]
   Genes: G_CUR68678__46__1 [CUR68678.1] and G_CUR68675__46__1 [CUR68675.1] and G_CUR68676__46__1 [CUR68676.1] and G_CUR68677__46__1 [CUR68677.1]
   MetaNetX MNXR99887

122. Sn-glycerol-3-phosphoserine transport via ABC system (periplasm)
   ATP [cytoplasm] + H2O [cytoplasm] + Glycerophosphoserine [periplasm] => Glycerophosphoserine [cytoplasm] + H+ [cytoplasm] + ADP [cytoplasm] + Phosphate [cytoplasm]
   Genes: G_CUR68678__46__1 [CUR68678.1] and G_CUR68675__46__1 [CUR68675.1] and G_CUR68676__46__1 [CUR68676.1] and G_CUR68677__46__1 [CUR68677.1]
   MetaNetX MNXR99892

123. Sn-Glycerol 2-phosphate transport via ABC system (periplasm)
   ATP [cytoplasm] + Glycerol 2-phosphate [periplasm] + H2O [cytoplasm] => H+ [cytoplasm] + ADP [cytoplasm] + Phosphate [cytoplasm] + Glycerol 2-phosphate [cytoplasm]
   Genes: G_CUR68678__46__1 [CUR68678.1] and G_CUR68675__46__1 [CUR68675.1] and G_CUR68676__46__1 [CUR68676.1] and G_CUR68677__46__1 [CUR68677.1]
   Rhea 34761, 34759; MetaNetX MNXR100318

124. Methylpshophonic acid abc transporter
   Methylphosphonic acid [periplasm] + ATP [cytoplasm] + H2O [cytoplasm] => H+ [cytoplasm] + Methylphosphonic acid [cytoplasm] + ADP [cytoplasm] + Phosphate [cytoplasm]
   Genes: G_CUR67563__46__1 [CUR67563.1] and G_CUR67561__46__1 [CUR67561.1] and (G_CUR67562__46__1 [CUR67562.1] or G_CUR67562__46__1 [CUR67562.1])

125. F- efflux transport
   Fluoride [cytoplasm] => Fluoride [periplasm]
   Genes: G_CUR67896__46__1 [CUR67896.1]

126. L-aspartate transport via ABC system (periplasm), EC 3.6.3.21
   ATP [cytoplasm] + L-Aspartate [periplasm] + H2O [cytoplasm] => H+ [cytoplasm] + L-Aspartate [cytoplasm] + ADP [cytoplasm] + Phosphate [cytoplasm]
   Genes: (G_CUR66387__46__1 [CUR66387.1] or G_CUR65849__46__1 [CUR65849.1] or G_CUR69124__46__1 [CUR69124.1]) and (G_CUR66389__46__1 [CUR66389.1] or G_CUR65851__46__1 [CUR65851.1] or G_CUR69008__46__1 [CUR69008.1] or G_CUR67594__46__1 [CUR67594.1] or G_CUR66942__46__1 [CUR66942.1] or G_CUR66744__46__1 [CUR66744.1]) and (G_CUR66388__46__1 [CUR66388.1] or G_CUR65850__46__1 [CUR65850.1] or G_CUR65764__46__1 [CUR65764.1] or G_CUR68878__46__1 [CUR68878.1]) and G_CUR66386__46__1 [CUR66386.1]
   Rhea 29039, 29040; MetaNetX MNXR96103

127. L-aspartate uptake via facillitated diffusion
   L-Aspartate [periplasm] <=> L-Aspartate [cytoplasm]
   Genes: G_CUR70463__46__1 [CUR70463.1]

128. L-glutamate transport via ABC system (periplasm), EC 3.6.3.21
   ATP [cytoplasm] + H2O [cytoplasm] + L-Glutamate [periplasm] => H+ [cytoplasm] + ADP [cytoplasm] + Phosphate [cytoplasm] + L-Glutamate [cytoplasm]
   Genes: G_CUR66387__46__1 [CUR66387.1] and G_CUR66389__46__1 [CUR66389.1] and G_CUR66388__46__1 [CUR66388.1] and G_CUR66386__46__1 [CUR66386.1]
   Rhea 29038, 29035; MetaNetX MNXR100299

129. L-histidine transport via ABC system (periplasm), EC 3.6.3.21
   L-Histidine [periplasm] + ATP [cytoplasm] + H2O [cytoplasm] => H+ [cytoplasm] + ADP [cytoplasm] + Phosphate [cytoplasm] + L-Histidine [cytoplasm]
   Genes: (G_CUR69631__46__1 [CUR69631.1] and G_CUR67397__46__1 [CUR67397.1]) or G_CUR67398__46__1 [CUR67398.1] or G_CUR67396__46__1 [CUR67396.1]
   Rhea 29893, 29894; MetaNetX MNXR100644

130. Deoxyinosine transport in via proton symport (periplasm)
   Deoxyinosine [periplasm] + H+ [periplasm] => H+ [cytoplasm] + Deoxyinosine [cytoplasm]
   Genes: G_CUR69782__46__1 [CUR69782.1]
   Rhea 29971, 29972; MetaNetX MNXR97465

131. D-xylose transport in via proton symport (periplasm)
   H+ [periplasm] + D-Xylose [periplasm] => H+ [cytoplasm] + D-Xylose [cytoplasm]
   Genes: G_CUR69267__46__1 [CUR69267.1]
   Rhea 28959, 28960; MetaNetX MNXR105271

132. Cyanate transport via proton symport (periplasm)
   H+ [periplasm] + Cyanate [periplasm] => H+ [cytoplasm] + Cyanate [cytoplasm]
   Genes: G_CUR67330__46__1 [CUR67330.1]
   Rhea 29233, 29232; MetaNetX MNXR96962

133. 3-phenylpropionate transport via proton symport, reversible (periplasm)
   Phenylpropanoate [periplasm] + H+ [periplasm] <=> H+ [cytoplasm] + Phenylpropanoate [cytoplasm]
   Genes: G_CUR69061__46__1 [CUR69061.1]
   MetaNetX MNXR103135

134. Manganese (Mn+2) transport in via proton symport (periplasm)
   H+ [periplasm] + Manganese [periplasm] => H+ [cytoplasm] + Manganese [cytoplasm]
   Genes: G_CUR69638__46__1 [CUR69638.1]
   Rhea 29007, 29010; MetaNetX MNXR101681

135. 5-Dehydro-D-gluconate transport via proton symport, reversible (periplasm)
   H+ [periplasm] + 5-Dehydro-D-gluconate [periplasm] <=> H+ [cytoplasm] + 5-Dehydro-D-gluconate [cytoplasm]
   Genes: G_CUR66224__46__1 [CUR66224.1]
   Rhea 28820, 28822; MetaNetX MNXR95066

136. D-gluconate transport via proton symport, reversible (periplasm)
   H+ [periplasm] + D-Gluconate [periplasm] <=> H+ [cytoplasm] + D-Gluconate [cytoplasm]
   Genes: G_CUR66224__46__1 [CUR66224.1]
   Rhea 28834, 28831; MetaNetX MNXR100209

137. D-fructuronate transport via proton symport, reversible (periplasm)
   H+ [periplasm] + D-Fructuronate [periplasm] <=> H+ [cytoplasm] + D-Fructuronate [cytoplasm]
   Genes: G_CUR66224__46__1 [CUR66224.1]
   Rhea 28871, 28873; MetaNetX MNXR99658

138. L-idonate transport via proton symport, reversible (periplasm), EC 3.6.3
   H+ [periplasm] + L-Idonate [periplasm] <=> H+ [cytoplasm] + L-Idonate [cytoplasm]
   Genes: G_CUR66224__46__1 [CUR66224.1]
   Rhea 29572, 29573; MetaNetX MNXR100803

139. L-glutamine transport via ABC system (periplasm), EC 3.6.3.21
   ATP [cytoplasm] + L-Glutamine [periplasm] + H2O [cytoplasm] => H+ [cytoplasm] + ADP [cytoplasm] + Phosphate [cytoplasm] + L-Glutamine [cytoplasm]
   Genes: G_CUR68618__46__1 [CUR68618.1] and G_CUR68619__46__1 [CUR68619.1] and G_CUR68617__46__1 [CUR68617.1]
   Rhea 29895, 29897; MetaNetX MNXR100258

140. Coprogen transport via ABC system (periplasm)
   ATP [cytoplasm] + H2O [cytoplasm] + Coprogen [periplasm] => H+ [cytoplasm] + ADP [cytoplasm] + Phosphate [cytoplasm] + Coprogen [cytoplasm]
   Genes: G_CUR67417__46__1 [CUR67417.1] and G_CUR68935__46__1 [CUR68935.1]
   MetaNetX MNXR96873

141. Orotate transport via proton symport (2 H) (periplasm)
   2 H+ [periplasm] + Orotate [periplasm] => 2 H+ [cytoplasm] + Orotate [cytoplasm]
   Genes: G_CUR67261__46__1 [CUR67261.1]
   Rhea 29349, 29348; MetaNetX MNXR102229

142. L-xylulose transport in via proton symport (periplasm)
   H+ [periplasm] + L-Xylulose [periplasm] => H+ [cytoplasm] + L-Xylulose [cytoplasm]
   Genes: G_CUR67138__46__1 [CUR67138.1] and G_CUR67916__46__1 [CUR67916.1] and G_CUR67915__46__1 [CUR67915.1]
   MetaNetX MNXR138930

143. Na+/Proline-L symporter (periplasm)
   Sodium [periplasm] + L-Proline [periplasm] => L-Proline [cytoplasm] + Sodium [cytoplasm]
   Genes: G_CUR66116__46__1 [CUR66116.1]
   Rhea 28968, 28969; MetaNetX MNXR103197

144. Guanosine transport out via proton antiport (periplasm)
   H+ [periplasm] + Guanosine [cytoplasm] => H+ [cytoplasm] + Guanosine [periplasm]
   Genes: G_CUR68242__46__1 [CUR68242.1]

145. Aerobactin transport via ABC system (periplasm)
   ATP [cytoplasm] + Aerobactin [periplasm] + H2O [cytoplasm] => H+ [cytoplasm] + ADP [cytoplasm] + Phosphate [cytoplasm] + Aerobactin [cytoplasm]
   Genes: G_CUR67417__46__1 [CUR67417.1] or G_CUR68935__46__1 [CUR68935.1]
   MetaNetX MNXR95927

146. Allantoin transport in via proton symport (periplasm)
   H+ [periplasm] + Allantoin [periplasm] <=> H+ [cytoplasm] + Allantoin [cytoplasm]
   Genes: G_CUR69429__46__1 [CUR69429.1]
   MetaNetX MNXR95770

147. Ethanesulfonate transport via ABC system (periplasm)
   ATP [cytoplasm] + H2O [cytoplasm] + Ethanesulfonate [periplasm] => H+ [cytoplasm] + ADP [cytoplasm] + Phosphate [cytoplasm] + Ethanesulfonate [cytoplasm]
   Genes: G_CUR66054__46__1 [CUR66054.1] and G_CUR66059__46__1 [CUR66059.1] and G_CUR66061__46__1 [CUR66061.1]
   MetaNetX MNXR97977

148. Sulfoacetate transport via ABC system (periplasm)
   ATP [cytoplasm] + Sulfoacetate [periplasm] + H2O [cytoplasm] => H+ [cytoplasm] + Sulfoacetate [cytoplasm] + ADP [cytoplasm] + Phosphate [cytoplasm]
   Genes: (G_CUR66054__46__1 [CUR66054.1] and G_CUR66059__46__1 [CUR66059.1] and G_CUR66061__46__1 [CUR66061.1]) or G_CUR68897__46__1 [CUR68897.1] or G_CUR68898__46__1 [CUR68898.1]
   MetaNetX MNXR104645

149. Methanesulfonate transport via ABC system (periplasm)
   ATP [cytoplasm] + H2O [cytoplasm] + Methanesulfonate [periplasm] => H+ [cytoplasm] + ADP [cytoplasm] + Phosphate [cytoplasm] + Methanesulfonate [cytoplasm]
   Genes: (G_CUR66054__46__1 [CUR66054.1] and G_CUR66059__46__1 [CUR66059.1] and G_CUR66061__46__1 [CUR66061.1]) or G_CUR68898__46__1 [CUR68898.1] or G_CUR68897__46__1 [CUR68897.1]
   MetaNetX MNXR101741

150. Transport of poly-?-1,6-N-acetyl-D-glucosamine (poly-?-1,6-N-acetyl-D-glucosamine synthase)
   Poly-?-1,6-N-acetyl-D-glucosamine [cytoplasm] => Poly-?-1,6-N-acetyl-D-glucosamine [periplasm]
   Genes: G_CUR67994__46__1 [CUR67994.1]

151. 3-(3-hydroxyphenyl)propionate transport via proton symport, reversible (periplasm)
   H+ [periplasm] + 3-(3-hydroxy-phenyl)propionate [periplasm] <=> H+ [cytoplasm] + 3-(3-hydroxy-phenyl)propionate [cytoplasm]
   Genes: G_CUR67675__46__1 [CUR67675.1]
   Rhea 28910, 28907; MetaNetX MNXR100696

152. 3-hydroxycinnamic acid transport via proton symport, reversible (periplasm)
   H+ [periplasm] + 3-hydroxycinnamic acid [periplasm] <=> H+ [cytoplasm] + 3-hydroxycinnamic acid [cytoplasm]
   Genes: G_CUR67675__46__1 [CUR67675.1]
   MetaNetX MNXR100570

153. Arsenite efflux via ATP hydrolysis (periplasm), EC 3.6.3.16
   Arsenite [cytoplasm] + ATP [cytoplasm] + H2O [cytoplasm] => H+ [cytoplasm] + ADP [cytoplasm] + Phosphate [cytoplasm] + Arsenite [periplasm]
   Genes: G_CUR70342__46__1 [CUR70342.1]
   Rhea 11351, 11348; MetaNetX MNXR96072

154. Enterochelin transport (secretion)
   H+ [periplasm] + Enterochelin [cytoplasm] => H+ [cytoplasm] + Enterochelin [periplasm]
   Genes: G_CUR66281__46__1 [CUR66281.1]
   Rhea 29435, 29438; MetaNetX MNXR99550

155. 2-Acyl-sn-glycero-3-phosphoethanolamine (n-C12:0) transporter via facilitated diffusion (periplasm)
   2-Acyl-sn-glycero-3-phosphoethanolamine (n-C12:0) [periplasm] => 2-Acyl-sn-glycero-3-phosphoethanolamine (n-C12:0) [cytoplasm]
   Genes: G_CUR65131__46__1 [CUR65131.1]
   MetaNetX MNXR94750

156. 2-Acyl-sn-glycero-3-phosphatidate (n-C12:0) transporter via facilitated diffusion (periplasm)
   2-dodecanoyl-sn-glycerol 3-phosphate [periplasm] => 2-dodecanoyl-sn-glycerol 3-phosphate [cytoplasm]
   Genes: G_CUR65131__46__1 [CUR65131.1]
   MetaNetX MNXR94743

157. 2-Acyl-sn-glycero-3-phosphoglycerol (n-C18:0) transporter via facilitated diffusion (periplasm)
   2-Acyl-sn-glycero-3-phosphoglycerol (n-C18:0) [periplasm] => 2-Acyl-sn-glycero-3-phosphoglycerol (n-C18:0) [cytoplasm]
   Genes: G_CUR65131__46__1 [CUR65131.1]
   MetaNetX MNXR94769

158. 2-Acyl-sn-glycero-3-phosphoglycerol (n-C14:1) transporter via facilitated diffusion (periplasm)
   2-Acyl-sn-glycero-3-phosphoglycerol (n-C14:1) [periplasm] => 2-Acyl-sn-glycero-3-phosphoglycerol (n-C14:1) [cytoplasm]
   Genes: G_CUR65131__46__1 [CUR65131.1]
   MetaNetX MNXR94766

159. 2-Acyl-sn-glycero-3-phosphoglycerol (n-C16:1) transporter via facilitated diffusion (periplasm)
   2-Acyl-sn-glycero-3-phosphoglycerol (n-C16:1) [periplasm] => 2-Acyl-sn-glycero-3-phosphoglycerol (n-C16:1) [cytoplasm]
   Genes: G_CUR65131__46__1 [CUR65131.1]
   MetaNetX MNXR94768

160. 2-Acyl-sn-glycero-3-phosphoglycerol (n-C18:1) transporter via facilitated diffusion (periplasm)
   2-Acyl-sn-glycero-3-phosphoglycerol (n-C18:1) [periplasm] => 2-Acyl-sn-glycero-3-phosphoglycerol (n-C18:1) [cytoplasm]
   Genes: G_CUR65131__46__1 [CUR65131.1]
   MetaNetX MNXR94770

161. 2-Acyl-sn-glycero-3-phosphoglycerol (n-C14:0) transporter via facilitated diffusion (periplasm)
   2-Acyl-sn-glycero-3-phosphoglycerol (n-C14:0) [periplasm] => 2-Acyl-sn-glycero-3-phosphoglycerol (n-C14:0) [cytoplasm]
   Genes: G_CUR65131__46__1 [CUR65131.1]
   MetaNetX MNXR94765

162. 2-Acyl-sn-glycero-3-phosphoglycerol (n-C16:0) transporter via facilitated diffusion (periplasm)
   2-Acyl-sn-glycero-3-phosphoglycerol (n-C16:0) [periplasm] => 2-Acyl-sn-glycero-3-phosphoglycerol (n-C16:0) [cytoplasm]
   Genes: G_CUR65131__46__1 [CUR65131.1]
   MetaNetX MNXR94767

163. 2-Acyl-sn-glycero-3-phosphoethanolamine (n-C14:0) transporter via facilitated diffusion (periplasm)
   2-Acyl-sn-glycero-3-phosphoethanolamine (n-C14:0) [periplasm] => 2-Acyl-sn-glycero-3-phosphoethanolamine (n-C14:0) [cytoplasm]
   Genes: G_CUR65131__46__1 [CUR65131.1]
   MetaNetX MNXR94751

164. 2-Acyl-sn-glycero-3-phosphoethanolamine (n-C16:0) transporter via facilitated diffusion (periplasm)
   2-Acyl-sn-glycero-3-phosphoethanolamine (n-C16:0) [periplasm] => 2-Acyl-sn-glycero-3-phosphoethanolamine (n-C16:0) [cytoplasm]
   Genes: G_CUR65131__46__1 [CUR65131.1]
   MetaNetX MNXR94753

165. 2-Acyl-sn-glycero-3-phosphoethanolamine (n-C18:0) transporter via facilitated diffusion (periplasm)
   2-Acyl-sn-glycero-3-phosphoethanolamine (n-C18:0) [periplasm] => 2-Acyl-sn-glycero-3-phosphoethanolamine (n-C18:0) [cytoplasm]
   Genes: G_CUR65131__46__1 [CUR65131.1]
   MetaNetX MNXR94755

166. 2-Acyl-sn-glycero-3-phosphoethanolamine (n-C14:1) transporter via facilitated diffusion (periplasm)
   2-Acyl-sn-glycero-3-phosphoethanolamine (n-C14:1) [periplasm] => 2-Acyl-sn-glycero-3-phosphoethanolamine (n-C14:1) [cytoplasm]
   Genes: G_CUR65131__46__1 [CUR65131.1]
   MetaNetX MNXR94752

167. 2-Acyl-sn-glycero-3-phosphoethanolamine (n-C16:1) transporter via facilitated diffusion (periplasm)
   2-Acyl-sn-glycero-3-phosphoethanolamine (n-C16:1) [periplasm] => 2-Acyl-sn-glycero-3-phosphoethanolamine (n-C16:1) [cytoplasm]
   Genes: G_CUR65131__46__1 [CUR65131.1]
   MetaNetX MNXR94754

168. 2-Acyl-sn-glycero-3-phosphatidate (n-C16:1) transporter via facilitated diffusion (periplasm)
   2-hexadec-9-enoyl-sn-glycerol 3-phosphate [periplasm] => 2-hexadec-9-enoyl-sn-glycerol 3-phosphate [cytoplasm]
   Genes: G_CUR65131__46__1 [CUR65131.1]
   MetaNetX MNXR94747

169. 2-Acyl-sn-glycero-3-phosphatidate (n-C18:1) transporter via facilitated diffusion (periplasm)
   2-octadec-11-enoyl-sn-glycerol 3-phosphate [periplasm] => 2-octadec-11-enoyl-sn-glycerol 3-phosphate [cytoplasm]
   Genes: G_CUR65131__46__1 [CUR65131.1]
   MetaNetX MNXR94749

170. 2-Acyl-sn-glycero-3-phosphoglycerol (n-C12:0) transporter via facilitated diffusion (periplasm)
   2-Acyl-sn-glycero-3-phosphoglycerol (n-C12:0) [periplasm] => 2-Acyl-sn-glycero-3-phosphoglycerol (n-C12:0) [cytoplasm]
   Genes: G_CUR65131__46__1 [CUR65131.1]
   MetaNetX MNXR94764

171. 2-Acyl-sn-glycero-3-phosphoethanolamine (n-C18:1) transporter via facilitated diffusion (periplasm)
   2-Acyl-sn-glycero-3-phosphoethanolamine (n-C18:1) [periplasm] => 2-Acyl-sn-glycero-3-phosphoethanolamine (n-C18:1) [cytoplasm]
   Genes: G_CUR65131__46__1 [CUR65131.1]
   MetaNetX MNXR94756

172. 2-Acyl-sn-glycero-3-phosphatidate (n-C14:0) transporter via facilitated diffusion (periplasm)
   2-tetradecanoyl-sn-glycerol 3-phosphate [periplasm] => 2-tetradecanoyl-sn-glycerol 3-phosphate [cytoplasm]
   Genes: G_CUR65131__46__1 [CUR65131.1]
   MetaNetX MNXR94744

173. 2-Acyl-sn-glycero-3-phosphatidate (n-C16:0) transporter via facilitated diffusion (periplasm)
   2-hexadecanoyl-sn-glycerol 3-phosphate [periplasm] => 2-hexadecanoyl-sn-glycerol 3-phosphate [cytoplasm]
   Genes: G_CUR65131__46__1 [CUR65131.1]
   MetaNetX MNXR94746

174. 2-Acyl-sn-glycero-3-phosphatidate (n-C18:0) transporter via facilitated diffusion (periplasm)
   2-octadecanoyl-sn-glycerol 3-phosphate [periplasm] => 2-octadecanoyl-sn-glycerol 3-phosphate [cytoplasm]
   Genes: G_CUR65131__46__1 [CUR65131.1]
   MetaNetX MNXR94748

175. 2-Acyl-sn-glycero-3-phosphatidate (n-C14:1) transporter via facilitated diffusion (periplasm)
   2-tetradec-7-enoyl-sn-glycerol 3-phosphate [periplasm] => 2-tetradec-7-enoyl-sn-glycerol 3-phosphate [cytoplasm]
   Genes: G_CUR65131__46__1 [CUR65131.1]
   MetaNetX MNXR94745

176. O-Acetyl-L-serine export via facilitated transport
   O-Acetyl-L-serine [cytoplasm] => O-Acetyl-L-serine [periplasm]
   Genes: G_CUR65638__46__1 [CUR65638.1] or G_CUR66384__46__1 [CUR66384.1]
   Rhea 29659, 29660; MetaNetX MNXR95416

177. Hypoxanthine transport (periplasm)
   Hypoxanthine [periplasm] <=> Hypoxanthine [cytoplasm]
   Genes: G_CUR68564__46__1 [CUR68564.1]
   MetaNetX MNXR100749

178. Na+/Acetate symport (periplasm)
   Sodium [periplasm] + Acetate [periplasm] => Acetate [cytoplasm] + Sodium [cytoplasm]
   Genes: G_CUR65297__46__1 [CUR65297.1]
   MetaNetX MNXR95430

179. Acetate reversible transport via proton symport (periplasm)
   H+ [periplasm] + Acetate [periplasm] <=> Acetate [cytoplasm] + H+ [cytoplasm]
   Genes: G_CUR67631__46__1 [CUR67631.1]
   MetaNetX MNXR95429